bin_026 (David-Lee86/min-com-choc): oleate beta-oxidation
Organism: an organism or community that the file does not name
35 reactions and 25 genes.

- oleate + CoA + ATP → oleoyl-CoA + AMP + diphosphate in the cytosol. acyl coa transferase (c18:1(c9)), encoded by (bin_026_contig326_9424_9654_+) or (bin_026_contig326_9800_10126_+) or (bin_026_contig326_10298_10549_+) or (bin_026_contig130_608_2635_+) or (bin_026_contig326_10459_10947_+).
- oleoyl-CoA + an oxidized electron-transfer flavoprotein + H+ → (2E,9Z)-octadecenoyl-CoA + a reduced electron-transfer flavoprotein in the cytosol. RXN-17775, no gene assigned.
- (2E,9Z)-octadecenoyl-CoA + H2O → (S)-3-hydroxy-(9Z)-octadecenoyl-CoA in the cytosol. RXN-17776, encoded by (bin_026_contig296_16384_16857_+) or (bin_026_contig442_5908_6693_-) or (bin_026_contig296_15076_15603_+) or (bin_026_contig93_3_173_-) or (bin_026_contig442_5450_5593_-) or (bin_026_contig296_16794_17357_+) or (bin_026_contig296_17737_18189_+) or (bin_026_contig212_1255_1629_-) or (bin_026_contig442_7139_7555_-) or (bin_026_contig442_6690_7049_-) or (bin_026_contig296_17381_17755_+) or (bin_026_contig296_15623_16384_+) or (bin_026_contig296_18249_18557_+) or (bin_026_contig442_5590_5880_-).
- NAD+ + (S)-3-hydroxy-(9Z)-octadecenoyl-CoA → NADH + H+ + 3-oxo-(9Z)-octadecenoyl-CoA in the cytosol. 3-hydroxyacyl-CoA dehydrogenase, encoded by (bin_026_contig296_16384_16857_+) or (bin_026_contig442_5908_6693_-) or (bin_026_contig296_15076_15603_+) or (bin_026_contig93_3_173_-) or (bin_026_contig442_5450_5593_-) or (bin_026_contig296_16794_17357_+) or (bin_026_contig296_17737_18189_+) or (bin_026_contig442_7139_7555_-) or (bin_026_contig442_6690_7049_-) or (bin_026_contig296_17381_17755_+) or (bin_026_contig296_15623_16384_+) or (bin_026_contig296_18249_18557_+) or (bin_026_contig442_5590_5880_-).
- 3-oxo-(9Z)-octadecenoyl-CoA + CoA → (7Z)-hexadecenoyl-CoA + acetyl-CoA in the cytosol. RXN-17778, encoded by (bin_026_contig296_15076_15603_+) or (bin_026_contig442_4120_5283_-) or (bin_026_contig93_3_173_-) or (bin_026_contig296_15623_16384_+).
- 2 acetyl-CoA ⇌ acetoacetyl-CoA + CoA in the cytosol. Acetyl-CoA:acetyl-CoA C-acetyltransferase, encoded by (bin_026_contig296_15076_15603_+) or (bin_026_contig93_3_173_-) or (bin_026_contig2_5267_5509_+) or (bin_026_contig2_5146_5283_+) or (bin_026_contig2_5633_5773_+) or (bin_026_contig2_5795_6037_+) or (bin_026_contig442_4120_5283_-) or (bin_026_contig296_15623_16384_+) or (bin_026_contig2_4862_5107_+).
- (S)-3-hydroxybutanoyl-CoA + NAD+ ⇌ acetoacetyl-CoA + NADH + H+ in the cytosol. 3-hydroxyacyl-CoA dehydrogenase, encoded by (bin_026_contig296_16384_16857_+) or (bin_026_contig442_5908_6693_-) or (bin_026_contig296_15076_15603_+) or (bin_026_contig93_3_173_-) or (bin_026_contig442_5450_5593_-) or (bin_026_contig296_16794_17357_+) or (bin_026_contig296_17737_18189_+) or (bin_026_contig442_7139_7555_-) or (bin_026_contig442_6690_7049_-) or (bin_026_contig296_17381_17755_+) or (bin_026_contig296_15623_16384_+) or (bin_026_contig296_18249_18557_+) or (bin_026_contig442_5590_5880_-).
- butanoyl-CoA + acetyl-CoA ⇌ 3-oxohexanoyl-CoA + CoA in the cytosol. Acetyl-CoA:acetyl-CoA C-acetyltransferase, encoded by (bin_026_contig296_15076_15603_+) or (bin_026_contig93_3_173_-) or (bin_026_contig2_5267_5509_+) or (bin_026_contig2_5146_5283_+) or (bin_026_contig2_5633_5773_+) or (bin_026_contig2_5795_6037_+) or (bin_026_contig442_4120_5283_-) or (bin_026_contig296_15623_16384_+) or (bin_026_contig2_4862_5107_+).
- (7Z)-hexadecenoyl-CoA + an oxidized electron-transfer flavoprotein + H+ → (2E,7Z)-hexadecenoyl-CoA + a reduced electron-transfer flavoprotein in the cytosol. RXN-17779, no gene assigned.
- (2E,7Z)-hexadecenoyl-CoA + H2O → (S)-3-hydroxy-(7Z)-hexadecenoyl-CoA in the cytosol. RXN-17780, encoded by (bin_026_contig296_16384_16857_+) or (bin_026_contig442_5908_6693_-) or (bin_026_contig296_15076_15603_+) or (bin_026_contig93_3_173_-) or (bin_026_contig442_5450_5593_-) or (bin_026_contig296_16794_17357_+) or (bin_026_contig296_17737_18189_+) or (bin_026_contig212_1255_1629_-) or (bin_026_contig442_7139_7555_-) or (bin_026_contig442_6690_7049_-) or (bin_026_contig296_17381_17755_+) or (bin_026_contig296_15623_16384_+) or (bin_026_contig296_18249_18557_+) or (bin_026_contig442_5590_5880_-).
- (S)-3-hydroxy-(7Z)-hexadecenoyl-CoA + NAD+ → 3-oxo-(7Z)-hexadecenoyl-CoA + NADH + H+ in the cytosol. 3-hydroxyacyl-CoA dehydrogenase, encoded by (bin_026_contig296_16384_16857_+) or (bin_026_contig442_5908_6693_-) or (bin_026_contig296_15076_15603_+) or (bin_026_contig93_3_173_-) or (bin_026_contig442_5450_5593_-) or (bin_026_contig296_16794_17357_+) or (bin_026_contig296_17737_18189_+) or (bin_026_contig442_7139_7555_-) or (bin_026_contig442_6690_7049_-) or (bin_026_contig296_17381_17755_+) or (bin_026_contig296_15623_16384_+) or (bin_026_contig296_18249_18557_+) or (bin_026_contig442_5590_5880_-).
- 3-oxo-(7Z)-hexadecenoyl-CoA + CoA → (5Z)-tetradecenoyl-CoA + acetyl-CoA in the cytosol. RXN-17782, encoded by (bin_026_contig296_15076_15603_+) or (bin_026_contig442_4120_5283_-) or (bin_026_contig93_3_173_-) or (bin_026_contig296_15623_16384_+).
- (5Z)-tetradecenoyl-CoA + an oxidized electron-transfer flavoprotein + H+ → (2E,5Z)-tetradecenoyl-CoA + a reduced electron-transfer flavoprotein in the cytosol. RXN-17783, no gene assigned.
- (2E,5Z)-tetradecenoyl-CoA + H2O → (S)-3-hydroxy-(5Z)-tetradecenoyl-CoA in the cytosol. RXN0-5393, encoded by (bin_026_contig296_16384_16857_+) or (bin_026_contig442_5908_6693_-) or (bin_026_contig296_15076_15603_+) or (bin_026_contig93_3_173_-) or (bin_026_contig442_5450_5593_-) or (bin_026_contig296_16794_17357_+) or (bin_026_contig296_17737_18189_+) or (bin_026_contig212_1255_1629_-) or (bin_026_contig442_7139_7555_-) or (bin_026_contig442_6690_7049_-) or (bin_026_contig296_17381_17755_+) or (bin_026_contig296_15623_16384_+) or (bin_026_contig296_18249_18557_+) or (bin_026_contig442_5590_5880_-).
- (S)-3-hydroxy-(5Z)-tetradecenoyl-CoA + NAD+ → 3-oxo-(5Z)-tetradecenoyl-CoA + NADH + H+ in the cytosol. 3-hydroxyacyl-CoA dehydrogenase, encoded by (bin_026_contig296_16384_16857_+) or (bin_026_contig442_5908_6693_-) or (bin_026_contig296_15076_15603_+) or (bin_026_contig93_3_173_-) or (bin_026_contig442_5450_5593_-) or (bin_026_contig296_16794_17357_+) or (bin_026_contig296_17737_18189_+) or (bin_026_contig442_7139_7555_-) or (bin_026_contig442_6690_7049_-) or (bin_026_contig296_17381_17755_+) or (bin_026_contig296_15623_16384_+) or (bin_026_contig296_18249_18557_+) or (bin_026_contig442_5590_5880_-).
- 3-oxo-(5Z)-tetradecenoyl-CoA + CoA → (3Z)-dodec-3-enoyl-CoA + acetyl-CoA in the cytosol. RXN-14394, encoded by (bin_026_contig296_15076_15603_+) or (bin_026_contig442_4120_5283_-) or (bin_026_contig93_3_173_-) or (bin_026_contig296_15623_16384_+).
- (3Z)-dodec-3-enoyl-CoA ⇌ (2E)-dodec-2-enoyl-CoA in the cytosol. 3-cis-Dodecenoyl-CoA delta3-cis-delta2-trans-isomerase, encoded by (bin_026_contig442_5450_5593_-) or (bin_026_contig442_7139_7555_-) or (bin_026_contig442_6690_7049_-) or (bin_026_contig442_5908_6693_-) or (bin_026_contig442_5590_5880_-).
- (2E)-dodec-2-enoyl-CoA + H2O → (S)-3-hydroxydodecanoyl-CoA in the cytosol. (S)-3-Hydroxydodecanoyl-CoA hydro-lyase, encoded by (bin_026_contig296_16384_16857_+) or (bin_026_contig442_5908_6693_-) or (bin_026_contig296_15076_15603_+) or (bin_026_contig93_3_173_-) or (bin_026_contig442_5450_5593_-) or (bin_026_contig296_16794_17357_+) or (bin_026_contig296_17737_18189_+) or (bin_026_contig212_1255_1629_-) or (bin_026_contig442_7139_7555_-) or (bin_026_contig442_6690_7049_-) or (bin_026_contig296_17381_17755_+) or (bin_026_contig296_15623_16384_+) or (bin_026_contig296_18249_18557_+) or (bin_026_contig442_5590_5880_-).
- (S)-3-hydroxydodecanoyl-CoA + NAD+ → 3-oxododecanoyl-CoA + NADH + H+ in the cytosol. 3-hydroxyacyl-CoA dehydrogenase, encoded by (bin_026_contig296_16384_16857_+) or (bin_026_contig442_5908_6693_-) or (bin_026_contig296_15076_15603_+) or (bin_026_contig93_3_173_-) or (bin_026_contig442_5450_5593_-) or (bin_026_contig296_16794_17357_+) or (bin_026_contig296_17737_18189_+) or (bin_026_contig442_7139_7555_-) or (bin_026_contig442_6690_7049_-) or (bin_026_contig296_17381_17755_+) or (bin_026_contig296_15623_16384_+) or (bin_026_contig296_18249_18557_+) or (bin_026_contig442_5590_5880_-).
- 3-oxododecanoyl-CoA + CoA → decanoyl-CoA + acetyl-CoA in the cytosol. decanoyl-CoA C-acyltransferase, encoded by (bin_026_contig296_15076_15603_+) or (bin_026_contig442_4120_5283_-) or (bin_026_contig93_3_173_-) or (bin_026_contig296_15623_16384_+).
- decanoyl-CoA + an oxidized electron-transfer flavoprotein + H+ → (2E)-dec-2-enoyl-CoA + a reduced electron-transfer flavoprotein in the cytosol. decanoyl-CoA dehydrogenase, no gene assigned.
- butanoyl-CoA + an oxidized electron-transfer flavoprotein + H+ ⇌ crotonyl-CoA + a reduced electron-transfer flavoprotein in the cytosol. 3-hydroxyacyl CoA reductase, no gene assigned.
- H2O + crotonyl-CoA → (S)-3-hydroxybutanoyl-CoA in the cytosol. (S)-3-hydroxybutanoyl-CoA dehydrogenase, no gene assigned.
- (2E)-dec-2-enoyl-CoA + H2O → (S)-3-hydroxydecanoyl-CoA in the cytosol. (S)-Hydroxydecanoyl-CoA hydro-lyase, encoded by (bin_026_contig296_16384_16857_+) or (bin_026_contig442_5908_6693_-) or (bin_026_contig296_15076_15603_+) or (bin_026_contig93_3_173_-) or (bin_026_contig442_5450_5593_-) or (bin_026_contig296_16794_17357_+) or (bin_026_contig296_17737_18189_+) or (bin_026_contig212_1255_1629_-) or (bin_026_contig442_7139_7555_-) or (bin_026_contig442_6690_7049_-) or (bin_026_contig296_17381_17755_+) or (bin_026_contig296_15623_16384_+) or (bin_026_contig296_18249_18557_+) or (bin_026_contig442_5590_5880_-).
- (S)-3-hydroxydecanoyl-CoA + NAD+ → 3-oxodecanoyl-CoA + NADH + H+ in the cytosol. 3-hydroxyacyl-CoA dehydrogenase, encoded by (bin_026_contig296_16384_16857_+) or (bin_026_contig442_5908_6693_-) or (bin_026_contig296_15076_15603_+) or (bin_026_contig93_3_173_-) or (bin_026_contig442_5450_5593_-) or (bin_026_contig296_16794_17357_+) or (bin_026_contig296_17737_18189_+) or (bin_026_contig442_7139_7555_-) or (bin_026_contig442_6690_7049_-) or (bin_026_contig296_17381_17755_+) or (bin_026_contig296_15623_16384_+) or (bin_026_contig296_18249_18557_+) or (bin_026_contig442_5590_5880_-).
- 3-oxodecanoyl-CoA + CoA → octanoyl-CoA + acetyl-CoA in the cytosol. Octanoyl-CoA:acetyl-CoA C-acyltransferase, encoded by (bin_026_contig296_15076_15603_+) or (bin_026_contig442_4120_5283_-) or (bin_026_contig93_3_173_-) or (bin_026_contig296_15623_16384_+).
- octanoyl-CoA + an oxidized electron-transfer flavoprotein + H+ → (2E)-oct-2-enoyl-CoA + a reduced electron-transfer flavoprotein in the cytosol. RXN-14229, no gene assigned.
- (2E)-oct-2-enoyl-CoA + H2O → (3S)-3-hydroxyoctanoyl-CoA in the cytosol. (S)-Hydroxyoctanoyl-CoA hydro-lyase, encoded by (bin_026_contig296_16384_16857_+) or (bin_026_contig442_5908_6693_-) or (bin_026_contig296_15076_15603_+) or (bin_026_contig93_3_173_-) or (bin_026_contig442_5450_5593_-) or (bin_026_contig296_16794_17357_+) or (bin_026_contig296_17737_18189_+) or (bin_026_contig212_1255_1629_-) or (bin_026_contig442_7139_7555_-) or (bin_026_contig442_6690_7049_-) or (bin_026_contig296_17381_17755_+) or (bin_026_contig296_15623_16384_+) or (bin_026_contig296_18249_18557_+) or (bin_026_contig442_5590_5880_-).
- (3S)-3-hydroxyoctanoyl-CoA + NAD+ → 3-oxooctanoyl-CoA + NADH + H+ in the cytosol. 3-hydroxyacyl-CoA dehydrogenase, encoded by (bin_026_contig296_16384_16857_+) or (bin_026_contig442_5908_6693_-) or (bin_026_contig296_15076_15603_+) or (bin_026_contig93_3_173_-) or (bin_026_contig442_5450_5593_-) or (bin_026_contig296_16794_17357_+) or (bin_026_contig296_17737_18189_+) or (bin_026_contig442_7139_7555_-) or (bin_026_contig442_6690_7049_-) or (bin_026_contig296_17381_17755_+) or (bin_026_contig296_15623_16384_+) or (bin_026_contig296_18249_18557_+) or (bin_026_contig442_5590_5880_-).
- 3-oxooctanoyl-CoA + CoA → hexanoyl-CoA + acetyl-CoA in the cytosol. hexanoyl-CoA C-acyltransferase, encoded by (bin_026_contig296_15076_15603_+) or (bin_026_contig442_4120_5283_-) or (bin_026_contig93_3_173_-) or (bin_026_contig296_15623_16384_+).
- hexanoyl-CoA + an oxidized electron-transfer flavoprotein + H+ → (2E)-hexenoyl-CoA + a reduced electron-transfer flavoprotein in the cytosol. hexanoyl-CoA dehydrogenase, no gene assigned.
- (2E)-hexenoyl-CoA + H2O → (S)-3-hydroxyhexanoyl-CoA in the cytosol. (S)-Hydroxyhexanoyl-CoA hydro-lyase, encoded by (bin_026_contig296_16384_16857_+) or (bin_026_contig442_5908_6693_-) or (bin_026_contig296_15076_15603_+) or (bin_026_contig93_3_173_-) or (bin_026_contig442_5450_5593_-) or (bin_026_contig296_16794_17357_+) or (bin_026_contig296_17737_18189_+) or (bin_026_contig212_1255_1629_-) or (bin_026_contig442_7139_7555_-) or (bin_026_contig442_6690_7049_-) or (bin_026_contig296_17381_17755_+) or (bin_026_contig296_15623_16384_+) or (bin_026_contig296_18249_18557_+) or (bin_026_contig442_5590_5880_-).
- (S)-3-hydroxyhexanoyl-CoA + NAD+ → 3-oxohexanoyl-CoA + NADH + H+ in the cytosol. 3-hydroxyacyl-CoA dehydrogenase, encoded by (bin_026_contig296_16384_16857_+) or (bin_026_contig442_5908_6693_-) or (bin_026_contig296_15076_15603_+) or (bin_026_contig93_3_173_-) or (bin_026_contig442_5450_5593_-) or (bin_026_contig296_16794_17357_+) or (bin_026_contig296_17737_18189_+) or (bin_026_contig442_7139_7555_-) or (bin_026_contig442_6690_7049_-) or (bin_026_contig296_17381_17755_+) or (bin_026_contig296_15623_16384_+) or (bin_026_contig296_18249_18557_+) or (bin_026_contig442_5590_5880_-).
- (2E,5Z)-tetradecenoyl-CoA ⇌ (3E,5Z)-tetradeca-3,5-dienoyl-CoA in the cytosol. RXN0-5391, encoded by (bin_026_contig442_5450_5593_-) or (bin_026_contig442_7139_7555_-) or (bin_026_contig442_6690_7049_-) or (bin_026_contig442_5908_6693_-) or (bin_026_contig442_5590_5880_-).
- (3E,5Z)-tetradeca-3,5-dienoyl-CoA + H2O → H+ + (3E,5Z)-tetradeca-3,5-dienoate + CoA in the cytosol. RXN0-5390, no gene assigned.

Genes: bin_026_contig296_16384_16857_+, bin_026_contig442_5908_6693_-, bin_026_contig296_15076_15603_+, bin_026_contig93_3_173_-, bin_026_contig442_5450_5593_-, bin_026_contig296_16794_17357_+, bin_026_contig296_17737_18189_+, bin_026_contig442_7139_7555_-, bin_026_contig442_6690_7049_-, bin_026_contig296_17381_17755_+, bin_026_contig296_15623_16384_+, bin_026_contig296_18249_18557_+, bin_026_contig442_5590_5880_-, bin_026_contig442_4120_5283_-, bin_026_contig2_5267_5509_+, bin_026_contig2_5146_5283_+, bin_026_contig2_5633_5773_+, bin_026_contig2_5795_6037_+, bin_026_contig2_4862_5107_+, bin_026_contig326_9424_9654_+, bin_026_contig326_9800_10126_+, bin_026_contig326_10298_10549_+, bin_026_contig130_608_2635_+, bin_026_contig326_10459_10947_+, bin_026_contig212_1255_1629_-